A KEGG organism pathway
Organism: Acinetobacter piscicola (Prokaryotes > Bacteria > other Gammaproteobacteria > Acinetobacter)
Derived from the reference map by orthology, which does not show that the pathway is active here.
Only part of this genome's gene assignments is listed here.

Reaction sequence 1:
(1) 3-Methyl-2-oxobutanoic acid + Acetyl-CoA => alpha-Isopropylmalate. alpha-Isopropylmalate + CoA <=> Acetyl-CoA + 3-Methyl-2-oxobutanoic acid + H2O (R01213, EC 2.3.3.13). Catalysed by 2-isopropylmalate synthase: leuA (ACDW34_15200).
(2) alpha-Isopropylmalate => (2R,3S)-3-Isopropylmalate. alpha-Isopropylmalate <=> 2-Isopropylmaleate + H2O (R03968, EC 4.2.1.33). Catalysed by 3-isopropylmalate/(R)-2-methylmalate dehydratase small subunit: leuD (ACDW34_15585). Then: (2R,3S)-3-Isopropylmalate <=> 2-Isopropylmaleate + H2O (R04001, EC 4.2.1.33). Catalysed by 3-isopropylmalate/(R)-2-methylmalate dehydratase small subunit: leuD.
(3) (2R,3S)-3-Isopropylmalate => 4-Methyl-2-oxopentanoate. (2R,3S)-3-Isopropylmalate + NAD+ <=> (2S)-2-Isopropyl-3-oxosuccinate + NADH + H+ (R04426, EC 1.1.1.85). Catalysed by 3-isopropylmalate dehydrogenase: leuB (ACDW34_15575). Then: 4-Methyl-2-oxopentanoate + CO2 <=> (2S)-2-Isopropyl-3-oxosuccinate (R01652). Non-enzymatic.

Reaction sequence 2 (genes listed for only part of it):
(1) L-Glutamate => N-Acetyl-L-glutamate. Acetyl-CoA + L-Glutamate <=> CoA + N-Acetyl-L-glutamate (R00259, EC 2.3.1.1). Catalysed by amino-acid N-acetyltransferase: argA (ACDW34_17490).
(2) N-Acetyl-L-glutamate => N-Acetyl-L-glutamate 5-phosphate. ATP + N-Acetyl-L-glutamate <=> ADP + N-Acetyl-L-glutamate 5-phosphate (R02649, EC 2.7.2.8). Catalysed by acetylglutamate kinase: argB (ACDW34_03815).
(3) N-Acetyl-L-glutamate 5-phosphate => N-Acetyl-L-glutamate 5-semialdehyde. N-Acetyl-L-glutamate 5-semialdehyde + Orthophosphate + NADP+ <=> N-Acetyl-L-glutamate 5-phosphate + NADPH + H+ (R03443, EC 1.2.1.38). Catalysed by N-acetyl-gamma-glutamyl-phosphate reductase: argC (ACDW34_08955).
(4) N-Acetyl-L-glutamate 5-semialdehyde => N-Acetylornithine. Reaction R02283.
(5) N-Acetylornithine => L-Ornithine. Reaction R00669 or R02282.

Further reactions:
* Pyruvate => (S)-2-Acetolactate. (S)-2-Acetolactate + CO2 <=> 2 Pyruvate (R00226, EC 2.2.1.6). Catalysed by acetolactate synthase I/III small subunit: ilvN (ACDW34_03125).
* (S)-2-Acetolactate <=> 3-Hydroxy-3-methyl-2-oxobutanoic acid (R05071, EC 1.1.1.86). Catalysed by ketol-acid reductoisomerase: ilvC (ACDW34_03130).
* 3-Hydroxy-3-methyl-2-oxobutanoic acid => (R)-2,3-Dihydroxy-3-methylbutanoate. (R)-2,3-Dihydroxy-3-methylbutanoate + NADP+ <=> 3-Hydroxy-3-methyl-2-oxobutanoic acid + NADPH + H+ (R04440, EC 1.1.1.86). Catalysed by ketol-acid reductoisomerase: ilvC.
* 2-Oxobutanoate => (S)-2-Aceto-2-hydroxybutanoate. Pyruvate + 2-Oxobutanoate <=> (S)-2-Aceto-2-hydroxybutanoate + CO2 (R08648, EC 2.2.1.6). Catalysed by acetolactate synthase I/III small subunit: ilvN.
* (S)-2-Aceto-2-hydroxybutanoate <=> (R)-3-Hydroxy-3-methyl-2-oxopentanoate (R05069, EC 1.1.1.86). Catalysed by ketol-acid reductoisomerase: ilvC.
* (R)-3-Hydroxy-3-methyl-2-oxopentanoate => (R)-2,3-Dihydroxy-3-methylpentanoate. (R)-2,3-Dihydroxy-3-methylpentanoate + NADP+ <=> (R)-3-Hydroxy-3-methyl-2-oxopentanoate + NADPH + H+ (R05068, EC 1.1.1.86). Catalysed by ketol-acid reductoisomerase: ilvC.
* (R)-2-Methylmalate => 2-Methylmaleate. (R)-2-Methylmalate <=> 2-Methylmaleate + H2O (R03896, EC 4.2.1.35). Catalysed by 3-isopropylmalate/(R)-2-methylmalate dehydratase small subunit: leuD.
* 2-Methylmaleate => D-erythro-3-Methylmalate. 2-Methylmaleate + H2O <=> D-erythro-3-Methylmalate (R03898, EC 4.2.1.35). Catalysed by 3-isopropylmalate/(R)-2-methylmalate dehydratase small subunit: leuD.
* D-erythro-3-Methylmalate => 2-Oxobutanoate. 2-Oxobutanoate + CO2 + NADH + H+ <=> D-erythro-3-Methylmalate + NAD+ (R00994, EC 1.1.1.85). Catalysed by 3-isopropylmalate dehydrogenase: leuB.
* Oxaloacetate + Acetyl-CoA => Citrate. Citrate + CoA <=> Acetyl-CoA + H2O + Oxaloacetate (R00351, EC 2.3.3.1, 2.3.3.5). Catalysed by citrate synthase: gltA (ACDW34_13600); 2-methylcitrate synthase: prpC (ACDW34_10755), prpC (ACDW34_13860).
* 4-Phospho-L-aspartate => L-Aspartate 4-semialdehyde. L-Aspartate 4-semialdehyde + Orthophosphate + NADP+ <=> 4-Phospho-L-aspartate + NADPH + H+ (R02291, EC 1.2.1.11). Catalysed by aspartate-semialdehyde dehydrogenase: asd (ACDW34_15530).
* 2-Oxoglutarate => Succinyl-CoA. 2-Oxoglutarate + CoA + NAD+ <=> Succinyl-CoA + CO2 + NADH + H+ (R08549, EC 1.2.1.105). Catalysed by 2-oxoglutarate dehydrogenase E2 component (dihydrolipoamide succinyltransferase): odhB (ACDW34_13570).
* 2-Oxoadipate => Glutaryl-CoA. 2-Oxoadipate + CoA + NAD+ <=> Glutaryl-CoA + CO2 + NADH + H+ (R01933, EC 1.2.1.-). Catalysed by 2-oxoglutarate dehydrogenase E2 component (dihydrolipoamide succinyltransferase): odhB.
* Pyruvate => Acetyl-CoA. Pyruvate + CoA + NAD+ <=> Acetyl-CoA + CO2 + NADH + H+ (R00209, EC 1.2.1.104). Catalysed by pyruvate dehydrogenase E1 component: aceE (ACDW34_17020).
* alpha-Isopropylmalate => (2R,3S)-3-Isopropylmalate. (2R,3S)-3-Isopropylmalate <=> alpha-Isopropylmalate (R10170, EC 4.2.1.33). Catalysed by 3-isopropylmalate/(R)-2-methylmalate dehydratase small subunit: leuD.
* (2R,3S)-3-Isopropylmalate => 4-Methyl-2-oxopentanoate. (2R,3S)-3-Isopropylmalate + NAD+ <=> 4-Methyl-2-oxopentanoate + CO2 + NADH + H+ (R10052, EC 1.1.1.85). Catalysed by 3-isopropylmalate dehydrogenase: leuB.

This pathway is 2-Oxocarboxylic acid metabolism - Acinetobacter piscicola.
KEGG pathway apis01210
Class: Pathway map

2-Oxocarboxylic acids, also called 2-oxo acids and alpha-keto acids, are the most elementary set of metabolites that includes pyruvate (2-oxopropanoate), 2-oxobutanoate, oxaloacetate (2-oxosuccinate) and 2-oxoglutarate. This diagram illustrates the architecture of chain extension and modification reaction modules for 2-oxocarboxylic acids. The chain extension module RM001 is a tricarboxylic pathway where acetyl-CoA derived carbon is used to extend the chain length by one. The chain modification modules RM002 (including RM032) and RM033, together with a reductive amination step (RC00006 or RC00036), generate basic and branched-chain amino acids, respectively. The modification module RM030 is used in the biosynthesis of glucosinolates, a class of plant secondary metabolites, for conversion to oxime followed by addition of thio-glucose moiety. Furthermore, the chain extension from 2-oxoadipate to 2-oxosuberate is followed by coenzyme B biosynthesis in methonogenic archaea.

Modules complete in this genome:
* Citrate cycle, first carbon oxidation, oxaloacetate => 2-oxoglutarate (M00010)
* Citrate cycle, second carbon oxidation, 2-oxoglutarate => oxaloacetate (M00011)
* Leucine biosynthesis, 2-oxoisovalerate => 2-oxoisocaproate (M00432)
